A KEGG organism pathway
Organism: Colwellia sp. Arc7-635 (Prokaryotes > Bacteria > other Gammaproteobacteria > Colwellia)
Derived from the reference map by orthology, which does not show that the pathway is active here.

[Reactions]
- 5-Carboxy-2-pentenoyl-CoA => (3S)-3-Hydroxyadipyl-CoA. 5-Carboxy-2-pentenoyl-CoA + H2O <=> (3S)-3-Hydroxyadipyl-CoA (R06942, EC 4.2.1.17). Catalysed by 3-hydroxyacyl-CoA dehydrogenase / enoyl-CoA hydratase / 3-hydroxybutyryl-CoA epimerase / enoyl-CoA isomerase: fadB (EKO29_02945).
- (3S)-3-Hydroxyadipyl-CoA => 3-Oxoadipyl-CoA. (3S)-3-Hydroxyadipyl-CoA + NAD+ <=> 3-Oxoadipyl-CoA + NADH + H+ (R06941, EC 1.1.1.35). Catalysed by 3-hydroxyacyl-CoA dehydrogenase / enoyl-CoA hydratase / 3-hydroxybutyryl-CoA epimerase / enoyl-CoA isomerase: fadB.

This pathway is Caprolactam degradation - Colwellia sp. Arc7-635.
KEGG pathway cov00930
Class: Metabolism > Xenobiotics biodegradation and metabolism
